A KEGG organism pathway
Organism: Rickettsia amblyommatis GAT-30V (Prokaryotes > Bacteria > Alphaproteobacteria > Rickettsia)
Genes are placed on KEGG's reference pathway by orthology. The organism may not use every step.

Reaction sequence 1 (genes listed for only part of it)
1. Acetyl-CoA => Pyruvate. Reaction R01196 or R10866. No gene is listed for this step.
2. Pyruvate => Phosphoenolpyruvate. ATP + Pyruvate + Orthophosphate <=> AMP + Phosphoenolpyruvate + Diphosphate (R00206, EC 2.7.9.1). Catalysed by pyruvate, orthophosphate dikinase: MCE_04305.
3. Phosphoenolpyruvate => Oxaloacetate. Reaction R00345. No gene is listed for this step.
4. Oxaloacetate => (S)-Malate. (S)-Malate + NAD+ <=> Oxaloacetate + NADH + H+ (R00342, EC 1.1.1.37). Catalysed by malate dehydrogenase: MCE_03470.
5. (S)-Malate <=> Fumarate. (S)-Malate <=> Fumarate + H2O (R01082, EC 4.2.1.2). Catalysed by fumarate hydratase, class II: fumC (MCE_06610).
6. Fumarate <=> Succinate. Quinone + Succinate <=> Hydroquinone + Fumarate (R02164, EC 1.3.5.1). Catalysed by succinate dehydrogenase flavoprotein subunit: sdhA (MCE_01490); succinate dehydrogenase iron-sulfur subunit: sdhB (MCE_00990); succinate dehydrogenase cytochrome b subunit: MCE_01480; succinate dehydrogenase membrane anchor subunit: MCE_01485.
7. Succinate => Succinyl-CoA. ATP + Succinate + CoA <=> ADP + Orthophosphate + Succinyl-CoA (R00405, EC 6.2.1.5). Catalysed by succinyl-CoA synthetase alpha subunit: MCE_03875; succinyl-CoA synthetase beta subunit: sucC (MCE_03880).
8. Succinyl-CoA => 2-Oxoglutarate. Reaction R01197. No gene is listed for this step.
9. 2-Oxoglutarate => Isocitrate. Isocitrate + NADP+ <=> 2-Oxoglutarate + CO2 + NADPH + H+ (R00267, EC 1.1.1.42). Catalysed by isocitrate dehydrogenase: MCE_02460.
10. Isocitrate => cis-Aconitate. Isocitrate <=> cis-Aconitate + H2O (R01900, EC 4.2.1.3). Catalysed by aconitate hydratase A / 2-methylisocitrate dehydratase: MCE_07765.
11. cis-Aconitate => Citrate. Citrate <=> cis-Aconitate + H2O (R01325, EC 4.2.1.3). Catalysed by aconitate hydratase A / 2-methylisocitrate dehydratase: MCE_07765.
12. Citrate => (3S)-Citryl-CoA. Reaction R01322. No gene is listed for this step.
13. (3S)-Citryl-CoA => Oxaloacetate + Acetyl-CoA. Reaction R00354. No gene is listed for this step.

Further reactions
- Acetoacetyl-CoA => Acetyl-CoA. 2 Acetyl-CoA <=> CoA + Acetoacetyl-CoA (R00238, EC 2.3.1.9). Catalysed by acetyl-CoA C-acetyltransferase: MCE_07270.
- 10-Formyltetrahydrofolate => 5,10-Methenyltetrahydrofolate. 5,10-Methenyltetrahydrofolate + H2O <=> 10-Formyltetrahydrofolate + H+ (R01655, EC 3.5.4.9). Catalysed by methylenetetrahydrofolate dehydrogenase (NADP+) / methenyltetrahydrofolate cyclohydrolase: MCE_04110.
- 5,10-Methenyltetrahydrofolate => 5,10-Methylenetetrahydrofolate. 5,10-Methylenetetrahydrofolate + NADP+ <=> 5,10-Methenyltetrahydrofolate + NADPH (R01220, EC 1.5.1.5). Catalysed by methylenetetrahydrofolate dehydrogenase (NADP+) / methenyltetrahydrofolate cyclohydrolase: MCE_04110.

Name of this pathway: Carbon fixation pathways in prokaryotes - Rickettsia amblyommatis GAT-30V
KEGG pathway ram00720
Class: Metabolism > Energy metabolism
